One subsystem of 571933.10 (emmamglass/ProbioticsAndWomensHealth), a genome-scale metabolic model of Piscibacillus halophilus: 4 reactions and 9 genes.
The model file names no subsystems; reactions are grouped by the subsystem or pathway that their identifiers have in BiGG, VMH, KEGG or MetaCyc, so a group may be only a fragment of its pathway.
The model names genes by KEGG entries, such as pam:PANA_1376. These are probably homologs, not this organism's own genes.

1. alkanesulfonate, reduced-FMN:oxygen oxidoreductase, EC 1.14.14.5
   Alkanesulfonate + O2 + FMNH2 <=> Sulfite + H2O + FMN + RCHO  (cytosol)
   Genes: pam:PANA_1376 or ncn:BZZ01_32070 or bcir:C2I06_23870 or hmn:HM131_19545

2. thiosulfate:cyanide sulfurtranserase, EC 2.8.1.1
   HCN + H2S2O3 <=> Thiocyanate + H+ + Sulfite  (cytosol)
   Genes: nph:NP_2670A or pof:GS400_10660

3. L-Homocysteine Hydrogen-Sulfide-Lyase (Deaminating; 2-Oxobutanoate-Forming), EC 4.4.1.2
   H2O + Homocysteine => 2-Oxobutyrate + NH3 + H+ + H2S  (cytosol)
   Genes: bfx:BC359_04745

4. 3'-Phospho-5'-Adenylyl Sulfate 3'-Phosphohydrolase, EC 3.1.3.7
   H2O + 3-phosphoadenylylsulfate => Phosphate + APS  (cytosol)
   Genes: poa:CW731_04155 or vim:GWK91_08610

Genes: pam:PANA_1376, ncn:BZZ01_32070, bcir:C2I06_23870, hmn:HM131_19545, nph:NP_2670A, pof:GS400_10660, bfx:BC359_04745, poa:CW731_04155, vim:GWK91_08610

Subsystem: Sulfur metabolism